Nucleotide salvage pathway in Providencia alcalifaciens RIMD 1656011
Subsystem of AGORA2 Providencia alcalifaciens RIMD 1656011, a genome-scale metabolic model of Providencia alcalifaciens RIMD 1656011, version 2.01. It holds 4 reactions and 4 genes.
Reactions are grouped by the subsystem they have in other AGORA2 strains.

1. Adenine Phosphoribosyltransferase, EC 2.4.2.7, 2.4.2.8
   Adenine + 5-Phospho-alpha-D-ribose 1-diphosphate => AMP + Diphosphate  (cytoplasm)
   Genes: HMPREF1565_RS11465

2. Guanine Phosphoribosyltransferase, EC 2.4.2.22, 2.4.2.7, 2.4.2.8
   Guanine + 5-Phospho-alpha-D-ribose 1-diphosphate => GMP + Diphosphate  (cytoplasm)
   Genes: HMPREF1565_RS11635 or HMPREF1565_RS07890

3. Hypoxanthine Phosphoribosyltransferase (Hypoxanthine), EC 2.4.2.8
   Hypoxanthine + 5-Phospho-alpha-D-ribose 1-diphosphate => IMP + Diphosphate  (cytoplasm)
   Genes: HMPREF1565_RS11635

4. uracil phosphoribosyltransferase, EC 2.4.2.9
   5-Phospho-alpha-D-ribose 1-diphosphate + uracil => Diphosphate + UMP  (cytoplasm)
   Genes: HMPREF1565_RS13580